One subsystem of MEint1091 (celawson87/reverseEcology), a genome-scale metabolic model of an organism or community that the file does not name: 27 reactions and 22 genes.
The model file names no subsystems; reactions are grouped by the subsystem or pathway that their identifiers have in BiGG, VMH, KEGG or MetaCyc, so a group may be only a fragment of its pathway.

reaction | equation | compartment | EC | gene rule | PMID
ATP:nucleoside-diphosphate phosphatransferase | dUDP + ATP ⇌ dUTP + ADP | cytosol | 2.7.4.6 | MEint1091_CDS_2165 | -
dUTP nucleotidohydrolase | dUTP + H2O → PPi + dUMP | cytosol | 3.6.1.19, 3.6.1.23 | MEint1091_CDS_2095 | -
5'-nucleotidase (dUMP) | H2O + dUMP → H+ + Phosphate + Deoxyuridine | cytosol | 3.1.3.5 | MEint1091_CDS_2508 | -
Cytosine aminohydrolase | H2O + H+ + Cytosine → Uracil + NH3 | cytosol | 3.5.4.1 | MEint1091_CDS_2332 | -
UMP:pyrophosphate phosphoribosyltransferase | Uracil + PRPP → UMP + PPi | cytosol | 2.4.2.9 | MEint1091_CDS_2846 and MEint1091_CDS_2846 | -
Uracil hydro-lyase (adding D-ribose 5-phosphate) | Uracil + ribose-5-phosphate → H2O + Pseudouridine 5'-phosphate | cytosol | 3.2.-.-, 4.2.1.70 | (MEint1091_CDS_2875 and MEint1091_CDS_2154) or unknown genes and MEint1091_CDS_3165 and unknown gene and (MEint1091_CDS_2181 or MEint1091_CDS_3631)) | -
ATP:nucleoside-diphosphate phosphatransferase | UDP + ATP ⇌ UTP + ADP | cytosol | 2.7.4.6 | MEint1091_CDS_2165 | -
UTP:ammonia ligase(ADP-forming) | NH3 + UTP + ATP ⇌ Phosphate + ADP + 2 H+ + CTP | cytosol | 6.3.4.2 | MEint1091_CDS_2188 | -
ATP:nucleoside-diphosphate phosphatransferase | ATP + CDP ⇌ CTP + ADP | cytosol | 2.7.4.6 | MEint1091_CDS_2165 | -
UTP:ammonia ligase(ADP-forming) | H2O + ATP + L-Glutamine + UTP → Phosphate + ADP + 2 H+ + CTP + L-Glutamate | cytosol | 6.3.4.2 | MEint1091_CDS_2188 | -
5,6-Dihydrouracil amidohydrolase | H2O + Hydrouracil → H+ + 3-Ureidopropanoate | cytosol | 3.5.2.2 | MEint1091_CDS_1858 | -
N-Carbamoyl-beta-alanine amidohydrolase | H2O + 3-Ureidopropanoate + 2 H+ → CO2 + beta-Alanine + NH3 | cytosol | 3.5.1.6 | MEint1091_CDS_2002 | -
ATP:CMP phosphotransferase | ATP + dCMP ⇌ dCDP + ADP | cytosol | 2.7.4.14, 2.7.4.25 | MEint1091_CDS_2260 | -
ATP:nucleoside-diphosphate phosphatransferase | dCDP + ATP ⇌ dCTP + ADP | cytosol | 2.7.4.6 | MEint1091_CDS_2165 | -
(S)-Dihydroorotate:oxygen oxidoreductase | O2 + S-Dihydroorotate → Orotate + H2O2 | cytosol | 1.3.3.1, 1.3.98.1 | unknown gene and MEint1091_CDS_2608 | -
Orotidine-5'-phosphate:pyrophosphate phosphoribosyltransferase | Orotate + PRPP → PPi + Orotidylic acid | cytosol | 2.4.2.10 | MEint1091_CDS_3593 | -
ATP:dTMP phosphotransferase | dTMP + ATP ⇌ dTDP + ADP | cytosol | 2.7.4.12, 2.7.4.13, 2.7.4.9 | MEint1091_CDS_2039 | -
ATP:nucleoside-diphosphate phosphatransferase | dTDP + ATP ⇌ ADP + TTP | cytosol | 2.7.4.6 | MEint1091_CDS_2165 | -
ATP:CMP phosphotransferase | CMP + ATP ⇌ CDP + ADP | cytosol | 2.7.4.14, 2.7.4.25 | MEint1091_CDS_2260 | -
5-Methylcytosine aminohydrolase | 5-Methylcytosine + H+ + H2O → Thymine + NH3 | cytosol | 3.5.4.1 | MEint1091_CDS_2332 | -
(S)-Dihydroorotate amidohydrolase | H2O + S-Dihydroorotate ⇌ H+ + N-Carbamoyl-L-aspartate | cytosol | 3.5.2.3 | MEint1091_CDS_2611 | -
Carbon-dioxide:L-glutamine amido-ligase (ADP-forming, | H2O + L-Glutamine + H2CO3 + 2 ATP → Phosphate + H+ + L-Glutamate + 2 ADP + Carbamoylphosphate | cytosol | 6.3.5.5 | MEint1091_CDS_2610 and MEint1091_CDS_2609 | -
Carbamoyl-phosphate:L-aspartate carbamoyltransferase | L-Aspartate + Carbamoylphosphate → 2 H+ + N-Carbamoyl-L-aspartate + Phosphate | cytosol | 2.1.3.2 | MEint1091_CDS_2847 | -
5,6-Dihydrothymine amidohydrolase | Dihydrothymine + H2O → 3-Ureidoisobutyrate + H+ | cytosol | 3.5.2.2 | MEint1091_CDS_1858 | -
3-Ureidoisobutyrate amidohydrolase | H2O + 2 H+ + 3-Ureidoisobutyrate → 3-Aminoisobutanoate + NH3 + CO2 | cytosol | 3.5.1.6 | MEint1091_CDS_2002 | -
TRDR | trdox + H+ + NADPH ⇌ trdrd + NADP | cytosol | 1.6.4.5, 1.8.1.9 | MEint1091_CDS_2643 | -
ITP:cytidine 5'-phosphotransferase | Cytidine + ITP ⇌ IDP + CMP | cytosol | 2.7.1.48 | MEint1091_CDS_2260 | -

Genes: MEint1091_CDS_2165, MEint1091_CDS_2847, MEint1091_CDS_2332, MEint1091_CDS_1858, MEint1091_CDS_2095, MEint1091_CDS_2260, MEint1091_CDS_2188, MEint1091_CDS_2846, MEint1091_CDS_2875, MEint1091_CDS_2154, MEint1091_CDS_3165, MEint1091_CDS_2181, MEint1091_CDS_3631, MEint1091_CDS_2608, MEint1091_CDS_2039, MEint1091_CDS_2611, MEint1091_CDS_2002, MEint1091_CDS_2508, MEint1091_CDS_2610, MEint1091_CDS_2609, MEint1091_CDS_2643, MEint1091_CDS_3593

Subsystem: Pyrimidine metabolism